One subsystem of Achromobacter xylosoxidans HH1101_G1394 (cristalzucsd/Achromobacter_xylosoxidans), a genome-scale metabolic model of Achromobacter xylosoxidans: 9 reactions and 8 genes.
The model file names no subsystems; reactions are grouped by the subsystem or pathway that their identifiers have in BiGG, VMH, KEGG or MetaCyc, so a group may be only a fragment of its pathway.

reaction | equation | compartment | EC | gene rule | PMID
Alanine racemase | L-Alanine ⇌ D-Alanine | cytoplasm | 5.1.1.1 | fig|222.470.peg.1312 or fig|222.470.peg.5126 | -
D-Amino acid dehydrogenase | H2O + D-Alanine + FAD → FADH2 + Ammonium + Pyruvate | cytoplasm | 1.4.99.1 | fig|222.470.peg.5729 | -
L-alanine transaminase | 2-Oxoglutarate + L-Alanine ⇌ L-Glutamate + Pyruvate | cytoplasm | 2.6.1.2 | fig|222.470.peg.3737 | -
Aspartate transaminase | 2-Oxoglutarate + L-Aspartate ⇌ L-Glutamate + Oxaloacetate | cytoplasm | 2.6.1.1 | fig|222.470.peg.4128 or fig|222.470.peg.4128 | -
L-asparaginase | H2O + L-Asparagine → Ammonium + L-Aspartate | periplasm | 3.5.1.38, 3.5.5.4, 3.5.1.1 | fig|222.470.peg.2051 | -
L-aspartase | L-Aspartate → Ammonium + Fumarate | cytoplasm | 4.3.1.1 | fig|222.470.peg.1093 | -
L-asparaginase | H2O + L-Asparagine → L-Aspartate + Ammonium | cytoplasm | 3.5.1.38, 3.5.5.4, 3.5.1.1 | fig|222.470.peg.2051 | -
Asparagine synthetase | L-Aspartate + Ammonium + ATP → H+ + Diphosphate + AMP + L-Asparagine | cytoplasm | 6.3.1.1, 6.3.5.4 | fig|222.470.peg.2792 | -
Asparagine synthase (glutamine-hydrolysing) | L-Aspartate + ATP + L-Glutamine + H2O → H+ + Diphosphate + L-Glutamate + AMP + L-Asparagine | cytoplasm | 6.3.5.4 | fig|222.470.peg.2792 | -

Genes: fig|222.470.peg.1312, fig|222.470.peg.5126, fig|222.470.peg.3737, fig|222.470.peg.4128, fig|222.470.peg.1093, fig|222.470.peg.2051, fig|222.470.peg.2792, fig|222.470.peg.5729

Subsystem: Alanine and Aspartate Metabolism